Phosphonate and phosphinate metabolism in an organism or community that the file does not name
Subsystem of SRR9220700.asm1 (Gibbons-Lab/2021_microbiome_course_data), a genome-scale metabolic model of an organism or community that the file does not name. It holds 3 reactions and 2 genes.
The model file names no subsystems; reactions are grouped by the subsystem or pathway that their identifiers have in BiGG, VMH, KEGG or MetaCyc, so a group may be only a fragment of its pathway.

1. 2 aminoethylphosphonate pyruvate transaminase (AEPTA)
   2-Aminoethylphosphonate + Pyruvate <=> L-Alanine + Phosphonoacetaldehyde + H+  (cytosol)
   Genes: k141_61_9

2. Phosphonoaldehyde dehydrogenase   NADH (PALDO2)
   NADH + O2 + Phosphonoacetaldehyde <=> H2O + NAD+ + Phosphonoacetate  (cytosol)

3. Phosphonoacetate hydrolase (PHNACH)
   H2O + Phosphonoacetate => Acetate + Phosphate  (cytosol)
   Genes: k141_87_4

Genes: k141_61_9, k141_87_4